One subsystem of AGORA2 Escherichia coli 2735000, a genome-scale metabolic model of Escherichia coli 2735000, version 2.01: 1161 reactions (part 1 of 6).

reaction | equation | compartment | EC | gene rule | PMID
1,5-Diaminopentane diffusion extracellular to periplasm | 1,5-Diaminopentane [extracellular space] <=> 1,5-Diaminopentane [periplasm] | several | - | - | -
Lysine/Cadaverine antiporter, periplasmatic | 1,5-Diaminopentane [cytosol] + proton [periplasm] + L-lysine [periplasm] <=> 1,5-Diaminopentane [periplasm] + proton [cytosol] + L-lysine [cytosol] | several | - | - | -
L-lysine reversible transport via proton symport, periplasmatic | proton [periplasm] + L-lysine [periplasm] <=> proton [cytosol] + L-lysine [cytosol] | several | - | - | -
L-lysine transport out via proton antiport (cytoplasm to extracellular), periplasmatic | proton [periplasm] + L-lysine [cytosol] => proton [cytosol] + L-lysine [periplasm] | several | - | - | -
L-lysine diffusion extracellular to periplasm | L-lysine [extracellular space] <=> L-lysine [periplasm] | several | - | - | -
1,5-Diaminopentane (cadaverine) export, periplasmatic | 1,5-Diaminopentane [cytosol] => 1,5-Diaminopentane [periplasm] | several | - | - | -
1-hydroxy S-ibuprofen-glucuronide diffusion extracellular to periplasm | 1-hydroxy S-ibuprofen-glucuronide [extracellular space] <=> 1-hydroxy S-ibuprofen-glucuronide [periplasm] | several | - | - | -
Glucuronate transport in via proton symport (in),1-hydroxy S-ibuprofen-glucuronide, periplasmatic | 1-hydroxy S-ibuprofen-glucuronide [periplasm] + proton [periplasm] => 1-hydroxy S-ibuprofen-glucuronide [cytosol] + proton [cytosol] | several | - | - | -
beta-glucuronidase reaction product export,1-hydroxy S-ibuprofen, periplasmatic | 1-hydroxy S-ibuprofen [cytosol] => 1-hydroxy S-ibuprofen [periplasm] | several | - | - | -
1-hydroxy S-ibuprofen diffusion extracellular to periplasm | 1-hydroxy S-ibuprofen [extracellular space] <=> 1-hydroxy S-ibuprofen [periplasm] | several | - | - | -
1-OH-midazolam-glucuronide diffusion extracellular to periplasm | 1-OH-midazolam-glucuronide [extracellular space] <=> 1-OH-midazolam-glucuronide [periplasm] | several | - | - | -
Glucuronate transport in via proton symport 1-OH-midazolam-glucuronide, periplasmatic | 1-OH-midazolam-glucuronide [periplasm] + proton [periplasm] => 1-OH-midazolam-glucuronide [cytosol] + proton [cytosol] | several | - | - | -
beta-glucuronidase reaction product export 1-OH-midazolam, periplasmatic | 1-OH-midazolam [cytosol] => 1-OH-midazolam [periplasm] | several | - | - | -
1-OH-midazolam diffusion extracellular to periplasm | 1-OH-midazolam [extracellular space] <=> 1-OH-midazolam [periplasm] | several | - | - | -
2-Dehydro-3-deoxy-D-gluconate diffusion extracellular to periplasm | 2-Dehydro-3-deoxy-D-gluconate [extracellular space] <=> 2-Dehydro-3-deoxy-D-gluconate [periplasm] | several | - | - | -
2-dehydro-3-deoxy-D-gluconate transport via proton symport, reversible, periplasmatic | 2-Dehydro-3-deoxy-D-gluconate [periplasm] + proton [periplasm] <=> 2-Dehydro-3-deoxy-D-gluconate [cytosol] + proton [cytosol] | several | - | - | -
2-Demethylmenaquinone 8 diffusion extracellular to periplasm | 2-Demethylmenaquinone 8 [extracellular space] <=> 2-Demethylmenaquinone 8 [periplasm] | several | - | - | -
2-Demethylmenaquinone 8 uptake via ABC transporter, periplasmatic | 2-Demethylmenaquinone 8 [periplasm] + ATP [cytosol] + Water [cytosol] => 2-Demethylmenaquinone 8 [cytosol] + ADP [cytosol] + proton [cytosol] + hydrogenphosphate [cytosol] | several | - | - | -
2-hydroxy-atorvastatin-acyl-glucuronide diffusion extracellular to periplasm | 2-hydroxy-atorvastatin-acyl-glucuronide [extracellular space] <=> 2-hydroxy-atorvastatin-acyl-glucuronide [periplasm] | several | - | - | -
Glucuronate transport in via proton symport 2-hydroxy-atorvastatin-acyl-glucuronide, periplasmatic | 2-hydroxy-atorvastatin-acyl-glucuronide [periplasm] + proton [periplasm] => 2-hydroxy-atorvastatin-acyl-glucuronide [cytosol] + proton [cytosol] | several | - | - | -
beta-glucuronidase reaction product export 2-hydroxy-atorvastatin-acid / ortho-hydroxy-atorvastatin acid, periplasmatic | 2-hydroxy-atorvastatin-acid / ortho-hydroxy-atorvastatin acid [cytosol] => 2-hydroxy-atorvastatin-acid / ortho-hydroxy-atorvastatin acid [periplasm] | several | - | - | -
2-hydroxy-atorvastatin-acid / ortho-hydroxy-atorvastatin acid diffusion extracellular to periplasm | 2-hydroxy-atorvastatin-acid / ortho-hydroxy-atorvastatin acid [extracellular space] <=> 2-hydroxy-atorvastatin-acid / ortho-hydroxy-atorvastatin acid [periplasm] | several | - | - | -
2-hydroxy-atorvastatin-lactone-glucuronide diffusion extracellular to periplasm | 2-hydroxy-atorvastatin-lactone-glucuronide [extracellular space] <=> 2-hydroxy-atorvastatin-lactone-glucuronide [periplasm] | several | - | - | -
Glucuronate transport in via proton symport 2-hydroxy-atorvastatin-lactone-glucuronide, periplasmatic | 2-hydroxy-atorvastatin-lactone-glucuronide [periplasm] + proton [periplasm] => 2-hydroxy-atorvastatin-lactone-glucuronide [cytosol] + proton [cytosol] | several | - | - | -
beta-glucuronidase reaction product export 2-hydroxy-atorvastatin-lactone / ortho-hydroxy-atorvastatin lactone, periplasmatic | 2-hydroxy-atorvastatin-lactone / ortho-hydroxy-atorvastatin lactone [cytosol] => 2-hydroxy-atorvastatin-lactone / ortho-hydroxy-atorvastatin lactone [periplasm] | several | - | - | -
2-hydroxy-atorvastatin-lactone / ortho-hydroxy-atorvastatin lactone diffusion extracellular to periplasm | 2-hydroxy-atorvastatin-lactone / ortho-hydroxy-atorvastatin lactone [extracellular space] <=> 2-hydroxy-atorvastatin-lactone / ortho-hydroxy-atorvastatin lactone [periplasm] | several | - | - | -
2-hydroxy S-ibuprofen-glucuronide diffusion extracellular to periplasm | 2-hydroxy S-ibuprofen-glucuronide [extracellular space] <=> 2-hydroxy S-ibuprofen-glucuronide [periplasm] | several | - | - | -
Glucuronate transport in via proton symport (in),2-hydroxy S-ibuprofen-glucuronide, periplasmatic | 2-hydroxy S-ibuprofen-glucuronide [periplasm] + proton [periplasm] => 2-hydroxy S-ibuprofen-glucuronide [cytosol] + proton [cytosol] | several | - | - | -
beta-glucuronidase reaction product export,2-hydroxy-S-ibuprofen, periplasmatic | 2-hydroxy-S-ibuprofen [cytosol] => 2-hydroxy-S-ibuprofen [periplasm] | several | - | - | -
2-hydroxy-S-ibuprofen diffusion extracellular to periplasm | 2-hydroxy-S-ibuprofen [extracellular space] <=> 2-hydroxy-S-ibuprofen [periplasm] | several | - | - | -
2-Hydroxyphenylacetate diffusion extracellular to periplasm | 2-Hydroxyphenylacetate [extracellular space] <=> 2-Hydroxyphenylacetate [periplasm] | several | - | - | -
2-Hydroxyphenylacetate transport in via proton symport reversible, periplasmatic | 2-Hydroxyphenylacetate [periplasm] + proton [periplasm] <=> 2-Hydroxyphenylacetate [cytosol] + proton [cytosol] | several | - | - | -
2-Oxobutanoate diffusion extracellular to periplasm | 2-Oxobutanoate [extracellular space] <=> 2-Oxobutanoate [periplasm] | several | - | - | -
2-Oxobutanoate transport via proton symport, reversible, periplasmatic | 2-Oxobutanoate [periplasm] + proton [periplasm] <=> 2-Oxobutanoate [cytosol] + proton [cytosol] | several | - | - | -
2-Hydroxy Carbamazepine Glucuronide diffusion extracellular to periplasm | 2-Hydroxy Carbamazepine Glucuronide [extracellular space] <=> 2-Hydroxy Carbamazepine Glucuronide [periplasm] | several | - | - | -
Glucuronate transport in via proton symport 2-Hydroxy Carbamazepine Glucuronide, periplasmatic | 2-Hydroxy Carbamazepine Glucuronide [periplasm] + proton [periplasm] => 2-Hydroxy Carbamazepine Glucuronide [cytosol] + proton [cytosol] | several | - | - | -
beta-glucuronidase reaction product export 2-Hydroxycarbamazepine, periplasmatic | 2-Hydroxycarbamazepine [cytosol] => 2-Hydroxycarbamazepine [periplasm] | several | - | - | -
2-Hydroxycarbamazepine diffusion extracellular to periplasm | 2-Hydroxycarbamazepine [extracellular space] <=> 2-Hydroxycarbamazepine [periplasm] | several | - | - | -
2-Hydroxymetronidazole Glucuronide diffusion extracellular to periplasm | 2-Hydroxymetronidazole Glucuronide [extracellular space] <=> 2-Hydroxymetronidazole Glucuronide [periplasm] | several | - | - | -
Glucuronate transport in via proton symport 2-Hydroxymetronidazole Glucuronide, periplasmatic | 2-Hydroxymetronidazole Glucuronide [periplasm] + proton [periplasm] => 2-Hydroxymetronidazole Glucuronide [cytosol] + proton [cytosol] | several | - | - | -
beta-glucuronidase reaction product export 2-Hydroxymetronidazole, periplasmatic | 2-Hydroxymetronidazole [cytosol] => 2-Hydroxymetronidazole [periplasm] | several | - | - | -
2-Hydroxymetronidazole diffusion extracellular to periplasm | 2-Hydroxymetronidazole [extracellular space] <=> 2-Hydroxymetronidazole [periplasm] | several | - | - | -
(3,4-dihydroxyphenyl)acetate diffusion extracellular to periplasm | (3,4-dihydroxyphenyl)acetate [extracellular space] <=> (3,4-dihydroxyphenyl)acetate [periplasm] | several | - | - | -
(3,4-dihydroxyphenyl)acetate transport in via proton symport reversible, periplasmatic | (3,4-dihydroxyphenyl)acetate [periplasm] + proton [periplasm] <=> (3,4-dihydroxyphenyl)acetate [cytosol] + proton [cytosol] | several | - | - | -
L-dopa diffusion extracellular to periplasm | L-dopa [extracellular space] <=> L-dopa [periplasm] | several | - | - | -
L-Dopa/Dopamine antiport, periplasmatic | L-dopa [periplasm] + Dopamine [cytosol] <=> L-dopa [cytosol] + Dopamine [periplasm] | several | - | - | -
Dopamine diffusion extracellular to periplasm | Dopamine [extracellular space] <=> Dopamine [periplasm] | several | - | - | -
3-hydroxy S-ibuprofen-glucuronide diffusion extracellular to periplasm | 3-hydroxy S-ibuprofen-glucuronide [extracellular space] <=> 3-hydroxy S-ibuprofen-glucuronide [periplasm] | several | - | - | -
Glucuronate transport in via proton symport (in),3-hydroxy S-ibuprofen-glucuronide, periplasmatic | 3-hydroxy S-ibuprofen-glucuronide [periplasm] + proton [periplasm] => 3-hydroxy S-ibuprofen-glucuronide [cytosol] + proton [cytosol] | several | - | - | -
beta-glucuronidase reaction product export,3-hydroxy S-ibuprofen, periplasmatic | 3-hydroxy S-ibuprofen [cytosol] => 3-hydroxy S-ibuprofen [periplasm] | several | - | - | -
3-hydroxy S-ibuprofen diffusion extracellular to periplasm | 3-hydroxy S-ibuprofen [extracellular space] <=> 3-hydroxy S-ibuprofen [periplasm] | several | - | - | -
3-Hydroxyphenylacetate diffusion extracellular to periplasm | 3-Hydroxyphenylacetate [extracellular space] <=> 3-Hydroxyphenylacetate [periplasm] | several | - | - | -
3-Hydroxyphenylacetate transport in via proton symport reversible, periplasmatic | 3-Hydroxyphenylacetate [periplasm] + proton [periplasm] <=> 3-Hydroxyphenylacetate [cytosol] + proton [cytosol] | several | - | - | -
beta-glucuronidase reaction product export 3-methoxy-acetaminophen, periplasmatic | 3-methoxy-acetaminophen [cytosol] => 3-methoxy-acetaminophen [periplasm] | several | - | - | -
3-methoxy-acetaminophen diffusion extracellular to periplasm | 3-methoxy-acetaminophen [extracellular space] <=> 3-methoxy-acetaminophen [periplasm] | several | - | - | -
3-Hydroxy Carbamazepine Glucuronide diffusion extracellular to periplasm | 3-Hydroxy Carbamazepine Glucuronide [extracellular space] <=> 3-Hydroxy Carbamazepine Glucuronide [periplasm] | several | - | - | -
Glucuronate transport in via proton symport 3-Hydroxy Carbamazepine Glucuronide, periplasmatic | 3-Hydroxy Carbamazepine Glucuronide [periplasm] + proton [periplasm] => 3-Hydroxy Carbamazepine Glucuronide [cytosol] + proton [cytosol] | several | - | - | -
beta-glucuronidase reaction product export 3-Hydroxycarbamazepine, periplasmatic | 3-Hydroxycarbamazepine [cytosol] => 3-Hydroxycarbamazepine [periplasm] | several | - | - | -
3-Hydroxycarbamazepine diffusion extracellular to periplasm | 3-Hydroxycarbamazepine [extracellular space] <=> 3-Hydroxycarbamazepine [periplasm] | several | - | - | -
3-Hydroxydesloratadine Glucuronide diffusion extracellular to periplasm | 3-Hydroxydesloratadine Glucuronide [extracellular space] <=> 3-Hydroxydesloratadine Glucuronide [periplasm] | several | - | - | -
Glucuronate transport in via proton symport 3-Hydroxydesloratadine Glucuronide, periplasmatic | 3-Hydroxydesloratadine Glucuronide [periplasm] + proton [periplasm] => 3-Hydroxydesloratadine Glucuronide [cytosol] + proton [cytosol] | several | - | - | -
beta-glucuronidase reaction product export 3-Hydroxydesloratadine, periplasmatic | 3-Hydroxydesloratadine [cytosol] => 3-Hydroxydesloratadine [periplasm] | several | - | - | -
3-Hydroxydesloratadine diffusion extracellular to periplasm | 3-Hydroxydesloratadine [extracellular space] <=> 3-Hydroxydesloratadine [periplasm] | several | - | - | -
3-Hydroxy N-Desethylamiodarone Glucuronide (3-Hydroxy_MDEA_Glc) (M15) diffusion extracellular to periplasm | 3-Hydroxy N-Desethylamiodarone Glucuronide (3-Hydroxy_MDEA_Glc) (M15) [extracellular space] <=> 3-Hydroxy N-Desethylamiodarone Glucuronide (3-Hydroxy_MDEA_Glc) (M15) [periplasm] | several | - | - | -
Glucuronate transport in via proton symport 3-Hydroxy N-Desethylamiodarone Glucuronide (3-Hydroxy_MDEA_Glc) (M15), periplasmatic | 3-Hydroxy N-Desethylamiodarone Glucuronide (3-Hydroxy_MDEA_Glc) (M15) [periplasm] + proton [periplasm] => 3-Hydroxy N-Desethylamiodarone Glucuronide (3-Hydroxy_MDEA_Glc) (M15) [cytosol] + proton [cytosol] | several | - | - | -
beta-glucuronidase reaction product export 3-Hydroxy N-Desethylamiodarone (3-Hydroxy_MDEA) (M8), periplasmatic | 3-Hydroxy N-Desethylamiodarone (3-Hydroxy_MDEA) (M8) [cytosol] => 3-Hydroxy N-Desethylamiodarone (3-Hydroxy_MDEA) (M8) [periplasm] | several | - | - | -
3-Hydroxy N-Desethylamiodarone (3-Hydroxy_MDEA) (M8) diffusion extracellular to periplasm | 3-Hydroxy N-Desethylamiodarone (3-Hydroxy_MDEA) (M8) [extracellular space] <=> 3-Hydroxy N-Desethylamiodarone (3-Hydroxy_MDEA) (M8) [periplasm] | several | - | - | -
3-Hydroxymorphinan O-Glucuronide diffusion extracellular to periplasm | 3-Hydroxymorphinan O-Glucuronide [extracellular space] <=> 3-Hydroxymorphinan O-Glucuronide [periplasm] | several | - | - | -
Glucuronate transport in via proton symport 3-Hydroxymorphinan O-Glucuronide, periplasmatic | 3-Hydroxymorphinan O-Glucuronide [periplasm] + proton [periplasm] => 3-Hydroxymorphinan O-Glucuronide [cytosol] + proton [cytosol] | several | - | - | -
beta-glucuronidase reaction product export 3-Hydroxymorphinan, periplasmatic | 3-Hydroxymorphinan [cytosol] => 3-Hydroxymorphinan [periplasm] | several | - | - | -
3-Hydroxymorphinan diffusion extracellular to periplasm | 3-Hydroxymorphinan [extracellular space] <=> 3-Hydroxymorphinan [periplasm] | several | - | - | -
4-Aminobutanoate diffusion extracellular to periplasm | 4-Aminobutanoate [extracellular space] <=> 4-Aminobutanoate [periplasm] | several | - | - | -
4-aminobutyrate reversible transport in via proton symport, irreversible, periplasmatic | 4-Aminobutanoate [periplasm] + proton [periplasm] => 4-Aminobutanoate [cytosol] + proton [cytosol] | several | - | - | -
4-aminobutyrate/glutamate antiport, periplasmatic | 4-Aminobutanoate [cytosol] + L-glutamate [periplasm] <=> 4-Aminobutanoate [periplasm] + L-glutamate [cytosol] | several | - | - | -
4-Aminobenzoate diffusion extracellular to periplasm | 4-Aminobenzoate [extracellular space] <=> 4-Aminobenzoate [periplasm] | several | - | - | -
4-aminobenzoic acid transport via proton symport, periplasmatic | 4-Aminobenzoate [periplasm] + proton [periplasm] => 4-Aminobenzoate [cytosol] + proton [cytosol] | several | - | - | -
4-Dehydroxytempol 1-O-Glucuronide diffusion extracellular to periplasm | 4-Dehydroxytempol 1-O-Glucuronide [extracellular space] <=> 4-Dehydroxytempol 1-O-Glucuronide [periplasm] | several | - | - | -
Glucuronate transport in via proton symport 4-Dehydroxytempol 1-O-Glucuronide, periplasmatic | 4-Dehydroxytempol 1-O-Glucuronide [periplasm] + proton [periplasm] => 4-Dehydroxytempol 1-O-Glucuronide [cytosol] + proton [cytosol] | several | - | - | -
beta-glucuronidase reaction product export 4-Dehydroxytempol, periplasmatic | 4-Dehydroxytempol [cytosol] => 4-Dehydroxytempol [periplasm] | several | - | - | -
4-Dehydroxytempol diffusion extracellular to periplasm | 4-Dehydroxytempol [extracellular space] <=> 4-Dehydroxytempol [periplasm] | several | - | - | -
4-OH-midazolam-glucuronide diffusion extracellular to periplasm | 4-OH-midazolam-glucuronide [extracellular space] <=> 4-OH-midazolam-glucuronide [periplasm] | several | - | - | -
Glucuronate transport in via proton symport 4-OH-midazolam-glucuronide, periplasmatic | 4-OH-midazolam-glucuronide [periplasm] + proton [periplasm] => 4-OH-midazolam-glucuronide [cytosol] + proton [cytosol] | several | - | - | -
(4-hydroxyphenyl)acetaldehyde diffusion extracellular to periplasm | (4-hydroxyphenyl)acetaldehyde [extracellular space] <=> (4-hydroxyphenyl)acetaldehyde [periplasm] | several | - | - | -
(4-hydroxyphenyl)acetaldehyde transport in via proton symport reversible, periplasmatic | (4-hydroxyphenyl)acetaldehyde [periplasm] + proton [periplasm] <=> (4-hydroxyphenyl)acetaldehyde [cytosol] + proton [cytosol] | several | - | - | -
beta-glucuronidase reaction product export 4-OH-midazolam, periplasmatic | 4-OH-midazolam [cytosol] => 4-OH-midazolam [periplasm] | several | - | - | -
4-OH-midazolam diffusion extracellular to periplasm | 4-OH-midazolam [extracellular space] <=> 4-OH-midazolam [periplasm] | several | - | - | -
4-Hydroxydiclofenac Glucuronide diffusion extracellular to periplasm | 4-Hydroxydiclofenac Glucuronide [extracellular space] <=> 4-Hydroxydiclofenac Glucuronide [periplasm] | several | - | - | -
Glucuronate transport in via proton symport 4-Hydroxydiclofenac Glucuronide, periplasmatic | 4-Hydroxydiclofenac Glucuronide [periplasm] + proton [periplasm] => 4-Hydroxydiclofenac Glucuronide [cytosol] + proton [cytosol] | several | - | - | -
beta-glucuronidase reaction product export 4-Hydroxydiclofenac, periplasmatic | 4-Hydroxydiclofenac [cytosol] => 4-Hydroxydiclofenac [periplasm] | several | - | - | -
4-Hydroxydiclofenac diffusion extracellular to periplasm | 4-Hydroxydiclofenac [extracellular space] <=> 4-Hydroxydiclofenac [periplasm] | several | - | - | -
4-Hydroxybenzyl Ketoprofen Glucuronide diffusion extracellular to periplasm | 4-Hydroxybenzyl Ketoprofen Glucuronide [extracellular space] <=> 4-Hydroxybenzyl Ketoprofen Glucuronide [periplasm] | several | - | - | -
Glucuronate transport in via proton symport 4-Hydroxybenzyl Ketoprofen Glucuronide, periplasmatic | 4-Hydroxybenzyl Ketoprofen Glucuronide [periplasm] + proton [periplasm] => 4-Hydroxybenzyl Ketoprofen Glucuronide [cytosol] + proton [cytosol] | several | - | - | -
beta-glucuronidase reaction product export 4-Hydroxybenzyl Ketoprofen, periplasmatic | 4-Hydroxybenzyl Ketoprofen [cytosol] => 4-Hydroxybenzyl Ketoprofen [periplasm] | several | - | - | -
4-Hydroxybenzyl Ketoprofen diffusion extracellular to periplasm | 4-Hydroxybenzyl Ketoprofen [extracellular space] <=> 4-Hydroxybenzyl Ketoprofen [periplasm] | several | - | - | -
4-Hydroxy Levamisole Glucuronide diffusion extracellular to periplasm | 4-Hydroxy Levamisole Glucuronide [extracellular space] <=> 4-Hydroxy Levamisole Glucuronide [periplasm] | several | - | - | -
Glucuronate transport in via proton symport 4-Hydroxy Levamisole Glucuronide, periplasmatic | 4-Hydroxy Levamisole Glucuronide [periplasm] + proton [periplasm] => 4-Hydroxy Levamisole Glucuronide [cytosol] + proton [cytosol] | several | - | - | -
beta-glucuronidase reaction product export 4-Hydroxy Levamisole (M1), periplasmatic | 4-Hydroxy Levamisole (M1) [cytosol] => 4-Hydroxy Levamisole (M1) [periplasm] | several | - | - | -
4-Hydroxy Levamisole (M1) diffusion extracellular to periplasm | 4-Hydroxy Levamisole (M1) [extracellular space] <=> 4-Hydroxy Levamisole (M1) [periplasm] | several | - | - | -
4-Hydroxymethamphetamine Glucuronide diffusion extracellular to periplasm | 4-Hydroxymethamphetamine Glucuronide [extracellular space] <=> 4-Hydroxymethamphetamine Glucuronide [periplasm] | several | - | - | -
Glucuronate transport in via proton symport 4-Hydroxymethamphetamine Glucuronide, periplasmatic | 4-Hydroxymethamphetamine Glucuronide [periplasm] + proton [periplasm] => 4-Hydroxymethamphetamine Glucuronide [cytosol] + proton [cytosol] | several | - | - | -
beta-glucuronidase reaction product export 4-Hydroxymethamphetamine, periplasmatic | 4-Hydroxymethamphetamine [cytosol] => 4-Hydroxymethamphetamine [periplasm] | several | - | - | -
4-Hydroxymethamphetamine diffusion extracellular to periplasm | 4-Hydroxymethamphetamine [extracellular space] <=> 4-Hydroxymethamphetamine [periplasm] | several | - | - | -
4-Hydroxypropranolol Glucuronide diffusion extracellular to periplasm | 4-Hydroxypropranolol Glucuronide [extracellular space] <=> 4-Hydroxypropranolol Glucuronide [periplasm] | several | - | - | -
Glucuronate transport in via proton symport 4-Hydroxypropranolol Glucuronide, periplasmatic | 4-Hydroxypropranolol Glucuronide [periplasm] + proton [periplasm] => 4-Hydroxypropranolol Glucuronide [cytosol] + proton [cytosol] | several | - | - | -
beta-glucuronidase reaction product export 4-Hydroxypropanolol, periplasmatic | 4-Hydroxypropanolol [cytosol] => 4-Hydroxypropanolol [periplasm] | several | - | - | -
4-Hydroxypropanolol diffusion extracellular to periplasm | 4-Hydroxypropanolol [extracellular space] <=> 4-Hydroxypropanolol [periplasm] | several | - | - | -
4-Hydroxy Triazolam Glucuronide diffusion extracellular to periplasm | 4-Hydroxy Triazolam Glucuronide [extracellular space] <=> 4-Hydroxy Triazolam Glucuronide [periplasm] | several | - | - | -
Glucuronate transport in via proton symport 4-Hydroxy Triazolam Glucuronide, periplasmatic | 4-Hydroxy Triazolam Glucuronide [periplasm] + proton [periplasm] => 4-Hydroxy Triazolam Glucuronide [cytosol] + proton [cytosol] | several | - | - | -
beta-glucuronidase reaction product export 4-Hydroxytriazolam, periplasmatic | 4-Hydroxytriazolam [cytosol] => 4-Hydroxytriazolam [periplasm] | several | - | - | -
4-Hydroxytriazolam diffusion extracellular to periplasm | 4-Hydroxytriazolam [extracellular space] <=> 4-Hydroxytriazolam [periplasm] | several | - | - | -
4-Hydroxyvoriconazole Glucuronide diffusion extracellular to periplasm | 4-Hydroxyvoriconazole Glucuronide [extracellular space] <=> 4-Hydroxyvoriconazole Glucuronide [periplasm] | several | - | - | -
Glucuronate transport in via proton symport 4-Hydroxyvoriconazole Glucuronide, periplasmatic | 4-Hydroxyvoriconazole Glucuronide [periplasm] + proton [periplasm] => 4-Hydroxyvoriconazole Glucuronide [cytosol] + proton [cytosol] | several | - | - | -
beta-glucuronidase reaction product export 4-Hydroxyvoriconazole, periplasmatic | 4-Hydroxyvoriconazole [cytosol] => 4-Hydroxyvoriconazole [periplasm] | several | - | - | -
4-Hydroxyvoriconazole diffusion extracellular to periplasm | 4-Hydroxyvoriconazole [extracellular space] <=> 4-Hydroxyvoriconazole [periplasm] | several | - | - | -
5-aminosalicylic acid (Mesalamine) diffusion extracellular to periplasm | 5-Aminosalicylic Acid (Mesalamine) [extracellular space] <=> 5-Aminosalicylic Acid (Mesalamine) [periplasm] | several | - | - | -
5-aminosalicylic acid permease, periplasmatic | 5-Aminosalicylic Acid (Mesalamine) [periplasm] <=> 5-Aminosalicylic Acid (Mesalamine) [cytosol] | several | - | - | -
5-Fluorouracil diffusion extracellular to periplasm | 5-Fluorouracil [extracellular space] <=> 5-Fluorouracil [periplasm] | several | - | - | -
5-Fluorouracil transport via Faciliated Diffusion, periplasmatic | 5-Fluorouracil [periplasm] <=> 5-Fluorouracil [cytosol] | several | - | - | -
5-Methyltetrahydrofolate diffusion extracellular to periplasm | 5-Methyltetrahydrofolate [extracellular space] <=> 5-Methyltetrahydrofolate [periplasm] | several | - | - | -
5-hydroxy-fluvastatin-glucuronide diffusion extracellular to periplasm | 5-hydroxy-fluvastatin-glucuronide [extracellular space] <=> 5-hydroxy-fluvastatin-glucuronide [periplasm] | several | - | - | -
Glucuronate transport in via proton symport 5-hydroxy-fluvastatin-glucuronide, periplasmatic | 5-hydroxy-fluvastatin-glucuronide [periplasm] + proton [periplasm] => 5-hydroxy-fluvastatin-glucuronide [cytosol] + proton [cytosol] | several | - | - | -
beta-glucuronidase reaction product export 5-hydroxy-fluvastatin, periplasmatic | 5-hydroxy-fluvastatin [cytosol] => 5-hydroxy-fluvastatin [periplasm] | several | - | - | -
5-hydroxy-fluvastatin diffusion extracellular to periplasm | 5-hydroxy-fluvastatin [extracellular space] <=> 5-hydroxy-fluvastatin [periplasm] | several | - | - | -
5-Hydroxy-Sulfapyridine-O-Glucuronide diffusion extracellular to periplasm | 5-Hydroxy-Sulfapyridine-O-Glucuronide [extracellular space] <=> 5-Hydroxy-Sulfapyridine-O-Glucuronide [periplasm] | several | - | - | -
Glucuronate transport in via proton symport 5-Hydroxy-Sulfapyridine-O-Glucuronide, periplasmatic | 5-Hydroxy-Sulfapyridine-O-Glucuronide [periplasm] + proton [periplasm] => 5-Hydroxy-Sulfapyridine-O-Glucuronide [cytosol] + proton [cytosol] | several | - | - | -
beta-glucuronidase reaction product export 5-Hydroxy-Sulfapyridine, periplasmatic | 5-Hydroxy-Sulfapyridine [cytosol] => 5-Hydroxy-Sulfapyridine [periplasm] | several | - | - | -
5-Hydroxy-Sulfapyridine diffusion extracellular to periplasm | 5-Hydroxy-Sulfapyridine [extracellular space] <=> 5-Hydroxy-Sulfapyridine [periplasm] | several | - | - | -
6-beta-OH-gliclazide-glucuronide diffusion extracellular to periplasm | 6-beta-OH-gliclazide-glucuronide [extracellular space] <=> 6-beta-OH-gliclazide-glucuronide [periplasm] | several | - | - | -
Glucuronate transport in via proton symport 6-beta-OH-gliclazide-glucuronide, periplasmatic | 6-beta-OH-gliclazide-glucuronide [periplasm] + proton [periplasm] => 6-beta-OH-gliclazide-glucuronide [cytosol] + proton [cytosol] | several | - | - | -
beta-glucuronidase reaction product export 6-beta-OH-gliclazide, periplasmatic | 6-beta-OH-gliclazide [cytosol] => 6-beta-OH-gliclazide [periplasm] | several | - | - | -
6-beta-OH-gliclazide diffusion extracellular to periplasm | 6-beta-OH-gliclazide [extracellular space] <=> 6-beta-OH-gliclazide [periplasm] | several | - | - | -
6-hydroxy-fluvastatin-glucuronide diffusion extracellular to periplasm | 6-hydroxy-fluvastatin-glucuronide [extracellular space] <=> 6-hydroxy-fluvastatin-glucuronide [periplasm] | several | - | - | -
Glucuronate transport in via proton symport 6-hydroxy-fluvastatin-glucuronide, periplasmatic | 6-hydroxy-fluvastatin-glucuronide [periplasm] + proton [periplasm] => 6-hydroxy-fluvastatin-glucuronide [cytosol] + proton [cytosol] | several | - | - | -
beta-glucuronidase reaction product export 6-hydroxy-fluvastatin, periplasmatic | 6-hydroxy-fluvastatin [cytosol] => 6-hydroxy-fluvastatin [periplasm] | several | - | - | -
6-hydroxy-fluvastatin diffusion extracellular to periplasm | 6-hydroxy-fluvastatin [extracellular space] <=> 6-hydroxy-fluvastatin [periplasm] | several | - | - | -
7-Aminoclonazepam diffusion extracellular to periplasm | 7-Aminoclonazepam [extracellular space] <=> 7-Aminoclonazepam [periplasm] | several | - | - | -
7-beta-OH-gliclazide-glucuronide diffusion extracellular to periplasm | 7-beta-OH-gliclazide-glucuronide [extracellular space] <=> 7-beta-OH-gliclazide-glucuronide [periplasm] | several | - | - | -
Glucuronate transport in via proton symport (in),7-beta-OH-gliclazide-glucuronide, periplasmatic | 7-beta-OH-gliclazide-glucuronide [periplasm] + proton [periplasm] => 7-beta-OH-gliclazide-glucuronide [cytosol] + proton [cytosol] | several | - | - | -
beta-glucuronidase reaction product export,7-beta-OH-gliclazide, periplasmatic | 7-beta-OH-gliclazide [cytosol] => 7-beta-OH-gliclazide [periplasm] | several | - | - | -
7-beta-OH-gliclazide diffusion extracellular to periplasm | 7-beta-OH-gliclazide [extracellular space] <=> 7-beta-OH-gliclazide [periplasm] | several | - | - | -
7-Dehydrochenodeoxycholate diffusion extracellular to periplasm | 7-Dehydrochenodeoxycholate [extracellular space] <=> 7-Dehydrochenodeoxycholate [periplasm] | several | - | - | -
3alpha,12alpha-Dihydroxy-7-oxo-5beta-cholanate diffusion extracellular to periplasm | 3alpha,12alpha-Dihydroxy-7-oxo-5beta-cholanate [extracellular space] <=> 3alpha,12alpha-Dihydroxy-7-oxo-5beta-cholanate [periplasm] | several | - | - | -
Bile acid transport, 7-Dehydrocholate, periplasmatic | 3alpha,12alpha-Dihydroxy-7-oxo-5beta-cholanate [periplasm] + proton [periplasm] <=> 3alpha,12alpha-Dihydroxy-7-oxo-5beta-cholanate [cytosol] + proton [cytosol] | several | - | - | -
7-hydroxy-Efavirenz Glucuronide diffusion extracellular to periplasm | 7-hydroxy-Efavirenz Glucuronide [extracellular space] <=> 7-hydroxy-Efavirenz Glucuronide [periplasm] | several | - | - | -
Glucuronate transport in via proton symport 7-hydroxy-Efavirenz Glucuronide, periplasmatic | 7-hydroxy-Efavirenz Glucuronide [periplasm] + proton [periplasm] => 7-hydroxy-Efavirenz Glucuronide [cytosol] + proton [cytosol] | several | - | - | -
beta-glucuronidase reaction product export 7-hydroxy-Efavirenz, periplasmatic | 7-hydroxy-Efavirenz [cytosol] => 7-hydroxy-Efavirenz [periplasm] | several | - | - | -
7-hydroxy-Efavirenz diffusion extracellular to periplasm | 7-hydroxy-Efavirenz [extracellular space] <=> 7-hydroxy-Efavirenz [periplasm] | several | - | - | -
8,14-Dihydroxyefavirenz Glucuronide diffusion extracellular to periplasm | 8,14-Dihydroxyefavirenz Glucuronide [extracellular space] <=> 8,14-Dihydroxyefavirenz Glucuronide [periplasm] | several | - | - | -
Glucuronate transport in via proton symport 8 14-Dihydroxyefavirenz Glucuronide, periplasmatic | 8,14-Dihydroxyefavirenz Glucuronide [periplasm] + proton [periplasm] => 8,14-Dihydroxyefavirenz Glucuronide [cytosol] + proton [cytosol] | several | - | - | -
beta-glucuronidase reaction product export 8 14-Dihydroxyefavirenz, periplasmatic | 8,14-Dihydroxyefavirenz [cytosol] => 8,14-Dihydroxyefavirenz [periplasm] | several | - | - | -
8,14-Dihydroxyefavirenz diffusion extracellular to periplasm | 8,14-Dihydroxyefavirenz [extracellular space] <=> 8,14-Dihydroxyefavirenz [periplasm] | several | - | - | -
8-hydroxy-Efavirenz Glucuronide diffusion extracellular to periplasm | 8-hydroxy-Efavirenz Glucuronide [extracellular space] <=> 8-hydroxy-Efavirenz Glucuronide [periplasm] | several | - | - | -
Glucuronate transport in via proton symport 8-hydroxy-Efavirenz Glucuronide, periplasmatic | 8-hydroxy-Efavirenz Glucuronide [periplasm] + proton [periplasm] => 8-hydroxy-Efavirenz Glucuronide [cytosol] + proton [cytosol] | several | - | - | -
beta-glucuronidase reaction product export 8-hydroxy-Efavirenz, periplasmatic | 8-hydroxy-Efavirenz [cytosol] => 8-hydroxy-Efavirenz [periplasm] | several | - | - | -
8-hydroxy-Efavirenz diffusion extracellular to periplasm | 8-hydroxy-Efavirenz [extracellular space] <=> 8-hydroxy-Efavirenz [periplasm] | several | - | - | -
N-Acetyl-5-Aminosalicylic Acid permease, periplasmatic | N-Acetyl-5-Aminosalicylic Acid [cytosol] <=> N-Acetyl-5-Aminosalicylic Acid [periplasm] | several | - | - | -
N-Acetyl-5-Aminosalicylic Acid diffusion extracellular to periplasm | N-Acetyl-5-Aminosalicylic Acid [extracellular space] <=> N-Acetyl-5-Aminosalicylic Acid [periplasm] | several | - | - | -
acetaldehyde diffusion extracellular to periplasm | Acetaldehyde [extracellular space] <=> Acetaldehyde [periplasm] | several | - | - | -
Acetaldehyde Reversible Transport, periplasmatic | Acetaldehyde [periplasm] <=> Acetaldehyde [cytosol] | several | - | - | -
N-acetyl-D-glucosamine diffusion extracellular to periplasm | N-acetyl-D-glucosamine [extracellular space] <=> N-acetyl-D-glucosamine [periplasm] | several | - | - | -
N-Acetyl-D-glucosamine transport via PEP:Pyr PTS, periplasmatic | N-acetyl-D-glucosamine [periplasm] + Phosphoenolpyruvate [cytosol] => N-acetyl-D-glucosamine 6-phosphate(2-) [cytosol] + Pyruvate [cytosol] | several | - | - | -
N-Acetylisoniazid permease, periplasmatic | N-Acetylisoniazid [cytosol] <=> N-Acetylisoniazid [periplasm] | several | - | - | -
N-Acetylisoniazid diffusion extracellular to periplasm | N-Acetylisoniazid [extracellular space] <=> N-Acetylisoniazid [periplasm] | several | - | - | -
Acetaminophen glucuronide diffusion extracellular to periplasm | Acetaminophen glucuronide [extracellular space] <=> Acetaminophen glucuronide [periplasm] | several | - | - | -
Glucuronate transport in via proton symport Acetaminophen glucuronide, periplasmatic | Acetaminophen glucuronide [periplasm] + proton [periplasm] => Acetaminophen glucuronide [cytosol] + proton [cytosol] | several | - | - | -
Acetaminophen Glucuronide diffusion extracellular to periplasm | Acetaminophen Glucuronide [extracellular space] <=> Acetaminophen Glucuronide [periplasm] | several | - | - | -
Glucuronate transport in via proton symport Acetaminophen Glucuronide, periplasmatic | Acetaminophen Glucuronide [periplasm] + proton [periplasm] => Acetaminophen Glucuronide [cytosol] + proton [cytosol] | several | - | - | -
beta-glucuronidase reaction product export Acetaminophen, periplasmatic | acetaminophen/ paracetamol [cytosol] => acetaminophen/ paracetamol [periplasm] | several | - | - | -
acetaminophen/ paracetamol diffusion extracellular to periplasm | acetaminophen/ paracetamol [extracellular space] <=> acetaminophen/ paracetamol [periplasm] | several | - | - | -
Acetyl 4-Aminobenzoylglycine Glucuronide diffusion extracellular to periplasm | Acetyl 4-Aminobenzoylglycine Glucuronide [extracellular space] <=> Acetyl 4-Aminobenzoylglycine Glucuronide [periplasm] | several | - | - | -
Glucuronate transport in via proton symport Acetyl 4-Aminobenzoylglycine Glucuronide, periplasmatic | Acetyl 4-Aminobenzoylglycine Glucuronide [periplasm] + proton [periplasm] => Acetyl 4-Aminobenzoylglycine Glucuronide [cytosol] + proton [cytosol] | several | - | - | -
beta-glucuronidase reaction product export Acetyl 4-Aminobenzoylglycine, periplasmatic | Acetyl 4-Aminobenzoylglycine [cytosol] => Acetyl 4-Aminobenzoylglycine [periplasm] | several | - | - | -
Acetyl 4-Aminobenzoylglycine diffusion extracellular to periplasm | Acetyl 4-Aminobenzoylglycine [extracellular space] <=> Acetyl 4-Aminobenzoylglycine [periplasm] | several | - | - | -
acetate diffusion extracellular to periplasm | Acetate [extracellular space] <=> Acetate [periplasm] | several | - | - | -
acetate transporter, periplasmatic | Acetate [periplasm] <=> Acetate [cytosol] | several | - | - | -
Adenosine diffusion extracellular to periplasm | Adenosine [extracellular space] <=> Adenosine [periplasm] | several | - | - | -
Adenosine Transport Cnt3, periplasmatic | Adenosine [periplasm] + proton [periplasm] <=> Adenosine [cytosol] + proton [cytosol] | several | - | - | -
Adenosylcobalamin diffusion extracellular to periplasm | Adenosylcobalamin [extracellular space] <=> Adenosylcobalamin [periplasm] | several | - | - | -
Adenosylcobalamin transport via ABC system, periplasmatic | Adenosylcobalamin [periplasm] + ATP [cytosol] + Water [cytosol] => Adenosylcobalamin [cytosol] + ADP [cytosol] + proton [cytosol] + hydrogenphosphate [cytosol] | several | - | - | -
Release of B12 by SIMPle Diffusion, periplasmatic | Adenosylcobalamin [cytosol] => Adenosylcobalamin [periplasm] | several | - | - | -

Subsystem: Transport, periplasmatic